# Cardiolipin Biosynthesis CL(8:0/15:0/18:2(9Z,11Z)/a-21:0) (SMP0231738)

Organism: Homo sapiens
Category: Metabolite Pathway / Metabolic

## Description
Cardiolipin (CL) is an important component of the inner mitochondrial membrane where it constitutes about 20% of the total lipid composition. It is essential for the optimal function of numerous enzymes that are involved in mitochondrial energy metabolism (Wikipedia). Cardiolipin biosynthesis occurs mainly in the mitochondria, but there also exists an alternative synthesis route for CDP-diacylglycerol that takes place in the endoplasmic reticulum. This second route may supplement this pathway. All membrane-localized enzymes are coloured dark green in the image. First, dihydroxyacetone phosphate (or glycerone phosphate) from glycolysis is used by the cytosolic enzyme glycerol-3-phosphate dehydrogenase [NAD(+)] to synthesize sn-glycerol 3-phosphate. Second, the mitochondrial outer membrane enzyme glycerol-3-phosphate acyltransferase esterifies an acyl-group to the sn-1 position of sn-glycerol 3-phosphate to form 1-acyl-sn-glycerol 3-phosphate (lysophosphatidic acid or LPA). Third, the enzyme 1-acyl-sn-glycerol-3-phosphate acyltransferase converts LPA into phosphatidic acid (PA or 1,2-diacyl-sn-glycerol 3-phosphate) by esterifying an acyl-group to the sn-2 position of the glycerol backbone. PA is then transferred to the inner mitochondrial membrane to continue cardiolipin synthesis. Fourth, magnesium-dependent phosphatidate cytidylyltransferase catalyzes the conversion of PA into CDP-diacylglycerol. Fifth, CDP-diacylglycerol--glycerol-3-phosphate 3-phosphatidyltransferase synthesizes phosphatidylglycerophosphate (PGP). Sixth, phosphatidylglycerophosphatase and protein-tyrosine phosphatase dephosphorylates PGP to form phosphatidylglycerol (PG). Last, cardiolipin synthase catalyzes the synthesis of cardiolipin by transferring a phosphatidyl group from a second CDP-diacylglycerol to PG. It requires a divalent metal cation cofactor.

## Proteins
Glycerol-3-phosphate dehydrogenase [NAD(+)], cytoplasmic (GPD1, P21695); 1-Acyl-sn-glycerol-3-phosphate acyltransferase epsilon (AGPAT5, Q9NUQ2); Phosphatidate cytidylyltransferase 2 (CDS2, O95674); CDP-diacylglycerol--glycerol-3-phosphate 3-phosphatidyltransferase, mitochondrial (PGS1, Q32NB8); Phosphatidylglycerophosphatase and protein-tyrosine phosphatase 1 (PTPMT1, Q8WUK0); Cardiolipin synthase (CRLS1, Q9UJA2)

## Metabolites
CDP-DG(18:2(9Z,11Z)/a-21:0); Cytidine monophosphate; Cytidine triphosphate; Dihydroxyacetone phosphate; Glycerol 3-phosphate; LysoPA(8:0/0:0); NAD; NADH; Octanoyl-CoA; PA(8:0/15:0); Pentadecanoyl-CoA; PG(16:0/16:0)

## Reactions among these elements
1. Dihydroxyacetone phosphate + NADH => Glycerol 3-phosphate + NAD; catalyst: Glycerol-3-phosphate dehydrogenase [NAD(+)], cytoplasmic (GPD1)
2. Octanoyl-CoA + Glycerol 3-phosphate => Coenzyme A + LysoPA(8:0/0:0); catalyst: Glycerol-3-phosphate acyltransferase (GPAM)
3. LysoPA(8:0/0:0) + Pentadecanoyl-CoA => Coenzyme A + PA(8:0/15:0); catalyst: 1-Acyl-sn-glycerol-3-phosphate acyltransferase epsilon

## References
PMID 16678169, PMID 21173190, PMID 22409430, PMID 18238778, PMID 24549054, PMID 7772607, PMID 14702039, PMID 17974005